A KEGG organism pathway
Organism: Nostoc sp. PCC 7524 (Prokaryotes > Bacteria > Cyanobacteriota > Nostoc)
Projected from a reference pathway through KEGG orthologs, so not all of it need apply to this organism.

Reactions
Malonyl-CoA + Acyl-carrier protein => Malonyl-[acyl-carrier protein]. Malonyl-CoA + Acyl-carrier protein <=> CoA + Malonyl-[acyl-carrier protein] (R01626, EC 2.3.1.39). Catalysed by [acyl-carrier-protein] S-malonyltransferase: Nos7524_3444.

Other genes on the map
Nos7524_1353: acyl carrier protein [K02078]
Nos7524_5027: acyl carrier protein [K02078]
Nos7524_1354: Fatty acid desaturase [K03921; EC 1.14.19.2, 1.14.19.11, 1.14.19.26]

The pathway described above: Mycolic acid biosynthesis - Nostoc sp. PCC 7524
KEGG pathway nop00074
Class: Metabolism > Lipid metabolism

Mycolic acids are alpha-alkyl, beta-hydroxy long-chain fatty acids, which are essential components of the cell walls of mycobacteria and related bacteria such as Nocardia and Rhodococcus. The structures of mycolic acids are composed of a meromycolic chain and an alpha-branch. Functional groups and carbon chain lengths vary depending on the genus, species and strain levels of bacteria. Corynebacteria also synthesize mycolic acids, called corynomycolic acids, which are shorter and less modified than mycobacterial mycolic acids. In mycobacteria, the biosynthetic pathway starts with de novo synthesis and elongation of fatty acids by FAS I and FAS II, respectively. FAS II products undergo further elongation, desaturation and modification to produce meromycolic acids, while carboxylation of very-long-chain acyl-CoA further elongated by FAS I yields carboxyacyl-CoA (alpha-branch). Mycolic beta-ketoester formed by condensation of the activated meromycolic chain and the carboxylated acyl chain, upon reduction, leads to the mature mycolate, TMM (trehalose monomycolate). Mycolyltransferase (Ag85) then catalyzes the transfer of a mycolate from TMM to the cell wall arabinogalactan and to other TMMs to form mAGP and TDM (trehalose dimycolate), respectively.
